Purine synthesis in Acinetobacter baumannii NIPH 527
Subsystem of AGORA2 Acinetobacter baumannii NIPH 527, a genome-scale metabolic model of Acinetobacter baumannii NIPH 527, version 2.01. It holds 12 reactions and 11 genes.

reaction | equation | compartment | EC | gene rule | PMID
adenylsuccinate lyase | N6-(1,2-Dicarboxyethyl)-AMP ⇌ AMP + Fumarate | cytosol | 4.3.2.2 | F921_RS11045 | -
adenylosuccinate lyase | (S)-2-[5-Amino-1-(5-phospho-D-ribosyl)imidazole-4-carboxamido]succinate ⇌ 5-Amino-1-(5-Phospho-D-ribosyl)imidazole-4-carboxamide + Fumarate | cytosol | 4.3.2.2 | F921_RS11045 | -
Phosphoribosylaminoimidazolecarboxamide Formyltransferase | 10-Formyltetrahydrofolate + 5-Amino-1-(5-Phospho-D-ribosyl)imidazole-4-carboxamide ⇌ 5-Formamido-1-(5-phospho-D-ribosyl)imidazole-4-carboxamide + 5,6,7,8-Tetrahydrofolate | cytosol | 2.1.2.3 | 1217635.3.1425_12.peg | -
IMP Cyclohydrolase | H2O + IMP ⇌ 5-Formamido-1-(5-phospho-D-ribosyl)imidazole-4-carboxamide | cytosol | 2.1.2.3, 3.5.4.10 | 1217635.3.1425_12.peg | -
Glutamine Phosphoribosyldiphosphate Amidotransferase | L-glutamine + H2O + 5-Phospho-alpha-D-ribose 1-diphosphate → L-glutamate + Diphosphate + 5-Phospho-beta-D-ribosylamine | cytosol | 2.4.2.14 | 1217635.3.1343.peg | -
phosphoribosylglycinamide synthetase | ATP + Glycine + 5-Phospho-beta-D-ribosylamine → ADP + N1-(5-Phospho-D-ribosyl)glycinamide + H+ + phosphate | cytosol | 6.3.4.13 | 1217635.3.1424.peg | -
phosphoribosylglycinamide formyltransferase, irreversible | 10-Formyltetrahydrofolate + N1-(5-Phospho-D-ribosyl)glycinamide → N2-Formyl-N1-(5-phospho-D-ribosyl)glycinamide + H+ + 5,6,7,8-Tetrahydrofolate | cytosol | 2.1.2.2 | 1217635.3.2166_4.peg or 1217635.3.899_3.peg | -
Phosphoribosylformylglycinamidine Synthase | ATP + N2-Formyl-N1-(5-phospho-D-ribosyl)glycinamide + L-glutamine + H2O → ADP + 2-(Formamido)-N1-(5-phospho-D-ribosyl)acetamidine + L-glutamate + H+ + phosphate | cytosol | 6.3.5.3 | 1217635.3.921_5_6.peg or 1217635.3.921_5_6.peg | -
phosphoribosylaminoimidazole synthase | ATP + 2-(Formamido)-N1-(5-phospho-D-ribosyl)acetamidine → ADP + 5-amino-1-(5-phospho-D-ribosyl)imidazole + 2 H+ + phosphate | cytosol | 6.3.3.1 | 1217635.3.900_8.peg | -
Phosphoribosylaminoimidazole carboxylase | 5-amino-1-(5-phospho-D-ribosyl)imidazole + ATP + Bicarbonate → 5-amino-1-(5-phospho-D-ribosyl)imidazole-4-carboxylate + ADP + H+ + phosphate | cytosol | 4.1.1.21 | 1217635.3.3703_9.peg | -
phosphoribosylaminoimidazolesuccinocarboxamide synthase | 5-amino-1-(5-phospho-D-ribosyl)imidazole-4-carboxylate + L-aspartate + ATP → (S)-2-[5-Amino-1-(5-phospho-D-ribosyl)imidazole-4-carboxamido]succinate + ADP + H+ + phosphate | cytosol | 6.3.2.6 | 1217635.3.57_10.peg | -
GAR transformylase-T | ATP + Formate + N1-(5-Phospho-D-ribosyl)glycinamide → ADP + N2-Formyl-N1-(5-phospho-D-ribosyl)glycinamide + H+ + phosphate | cytosol | 2.1.2.- | F921_RS16580 | -